One subsystem of AGORA2 Escherichia coli str K 12 substr MG1655, a genome-scale metabolic model of Escherichia coli str K 12 substr MG1655, version 2.01: 17 reactions and 19 genes.

- 5-amino-1-(5-phospho-D-ribosyl)imidazole-4-carboxylate + H+ → 5-amino-1-(5-phospho-D-ribosyl)imidazole + CO2 in the cytosol. 5aizc decarboxylase (EC 4.1.1.21), encoded by 511145.12.peg.543 and 511145.12.peg.544.
- Adenosine + H2O + H+ → Inosine + Ammonium in the cytosol. Adenosine Deaminase (EC 3.5.4.4), encoded by 511145.12.peg.1694.
- Inosine + phosphate ⇌ Hypoxanthine + alpha-D-Ribose 1-phosphate in the cytosol. Purine-Nucleoside Phosphorylase (Inosine) (EC 2.4.2.1, 2.4.2.15), encoded by 511145.12.peg.2500 or 511145.12.peg.4532.
- Deoxyinosine + phosphate ⇌ 2-Deoxy-D-ribose 1-phosphate + Hypoxanthine in the cytosol. Purine-Nucleoside Phosphorylase (Deoxyinosine) (EC 2.4.2.1, 2.4.2.4), encoded by 511145.12.peg.2500 or 511145.12.peg.4532.
- 2-deoxyadenosine + phosphate ⇌ 2-Deoxy-D-ribose 1-phosphate + Adenine in the cytosol. Purine-Nucleoside Phosphorylase (Deoxyadenosine) (EC 2.4.2.1), encoded by 511145.12.peg.2500 or 511145.12.peg.4532.
- Deoxyguanosine + phosphate ⇌ 2-Deoxy-D-ribose 1-phosphate + Guanine in the cytosol. Purine-Nucleoside Phosphorylase (Deoxyguanosine) (EC 2.4.2.1, 2.4.2.4), encoded by 511145.12.peg.2500 or 511145.12.peg.4532.
- Guanine + H2O + H+ → Ammonium + Xanthine in the cytosol. Guanine Deaminase (EC 3.5.4.3), encoded by 511145.12.peg.2976.
- 5-Phospho-alpha-D-ribose 1-diphosphate + Xanthine → Diphosphate + Xanthosine 5-phosphate in the cytosol. xanthine phosphoribosyltransferase (EC 2.4.2.22, 2.4.2.8), encoded by 511145.12.peg.128 or 511145.12.peg.240.
- H2O + NAD+ + Xanthine → H+ + NADH + Urate in the cytosol. Xanthine:NAD+ Oxidoreductase (EC 1.17.1.4), encoded by 511145.12.peg.289 or (511145.12.peg.2959 and 511145.12.peg.2960 and 511145.12.peg.2961).
- Guanosine + phosphate ⇌ Guanine + alpha-D-Ribose 1-phosphate in the cytosol. Purine-Nucleoside Phosphorylase (Guanosine) (EC 2.4.2.1, 2.4.2.15), encoded by 511145.12.peg.2500 or 511145.12.peg.4532.
- Adenosine + H2O → Adenine + D-ribose in the cytosol. adenosine hydrolase (EC 3.2.2.8), encoded by 511145.12.peg.2247 or 511145.12.peg.27 or 511145.12.peg.682.
- Allantoin + H2O → allantoate + H+ in the cytosol. allantoinase (EC 3.5.2.5), encoded by 511145.12.peg.532.
- allantoate + H2O + 2 H+ → CO2 + Ammonium + Ureidoglycine in the cytosol. allantoate amidinohydrolase decarboxylating (EC 3.5.3.9), encoded by 511145.12.peg.536.
- H2O + Ureidoglycine ⇌ Ammonium + (-)-Ureidoglycolate in the cytosol. Ureidoglycine aminohydrolase (EC 3.5.3.26), encoded by 511145.12.peg.536.
- NAD+ + (-)-Ureidoglycolate → H+ + NADH + Oxalureate in the cytosol. ureidoglycolate dehydrogenase (EC 1.1.1.154), encoded by 511145.12.peg.537.
- NADP+ + (-)-Ureidoglycolate ⇌ H+ + NADPH + Oxalureate in the cytosol. (S)-urdglyc[c]:nad[c]P+ oxidoreductase (EC 1.1.1.154), encoded by 511145.12.peg.537.
- H2O + IMP → Inosine + phosphate in the cytosol. 5-Nucleotidase (IMP) (EC 3.1.3.5, 3.1.3.99), encoded by 511145.12.peg.500.

Subsystem: Purine catabolism